One subsystem of Clostridium difficile 630 (csbl/Jenior_CdifficileGENRE_2021), a genome-scale metabolic model of Clostridioides difficile 630: 3 reactions and 3 genes.
The model file names no subsystems; reactions are grouped by the subsystem or pathway that their identifiers have in BiGG, VMH, KEGG or MetaCyc, so a group may be only a fragment of its pathway.

- NADP + 5-10-Methylenetetrahydrofolate → NADPH + 5-10-Methenyltetrahydrofolate in the cytosol. 5,10-methylenetetrahydrofolate:NADP+ oxidoreductase (EC 1.5.1.5), encoded by 272563.8.peg.757 and 272563.8.peg.757.
- H2O + 5-10-Methenyltetrahydrofolate + GAR → 2 H+ + Tetrahydrofolate + N-Formyl-GAR in the cytosol. N2-Formyl-N1-(5-phospho-D-ribosyl)glycinamide formyltransferase (EC 2.1.2.2), encoded by 272563.8.peg.240.
- NADPH + H+ + Dihydrofolate → NADP + Tetrahydrofolate in the cytosol. 5,6,7,8-Tetrahydrofolate:NADP+ oxidoreductase (EC 1.5.1.3), encoded by 272563.8.peg.2946.

Genes: 272563.8.peg.757, 272563.8.peg.240, 272563.8.peg.2946

Subsystem: One carbon pool by folate